Path2Models BMID000000141053: Biosynthesis of unsaturated fatty acids
Organism: Buchnera aphidicola subsp. Acyrthosiphon pisum (strain TLW03)
6 reactions and 5 genes.
The model assigns no subsystems; reactions are grouped by the KEGG pathway of their KEGG reaction, so a group may be only a fragment of its pathway. Arrows are two-way because the pipeline did not curate directions.

- H(+) + NADH(2-) + (2E)-Octadecenoyl-[acp] ⇌ Octadecanoyl-[acyl-carrier protein] + NAD(+) in the intracellular. R07765 (EC 1.3.1.93), encoded by CWQ_01410.
- H2O + (2E)-Octadecenoyl-[acp] ⇌ 3-Hydroxyoctadecanoyl-[acp] in the intracellular. R07764 (EC 4.2.1.134), encoded by CWQ_01285.
- H(+) + 3-Oxostearoyl-[acp] + NADPH ⇌ 3-Hydroxyoctadecanoyl-[acp] + NADP(+) in the intracellular. R07763 (EC 1.1.1.100), encoded by CWQ_01880.
- H(+) + 3-oxooctadecanoyl-CoA(4-) + NADPH ⇌ 3-hydroxyoctadecanoyl-CoA(4-) + NADP(+) in the intracellular. R07759 (EC 1.1.1.-, 1.1.1.211, 1.1.1.330), encoded by CWQ_01880.
- CO(2) + 3-Oxostearoyl-[acp] + holo-[acyl-carrier protein] ⇌ carboxyacetyl-[acyl-carrier protein] + palmitoyl-[acyl-carrier protein] in the intracellular. R07762 (EC 2.3.1.179, 2.3.1.199, 2.3.1.41), encoded by CWQ_00465.
- H2O + palmitoyl-CoA ⇌ H(+) + palmitate + CoA in the intracellular. Palmitoyl-CoA hydrolase (EC 3.1.2.2, 3.1.2.22), encoded by CWQ_01455.

Genes: CWQ_01410, CWQ_01285, CWQ_01880, CWQ_00465, CWQ_01455